One subsystem of AGORA2 Enterococcus faecalis X98, a genome-scale metabolic model of Enterococcus faecalis X98, version 2.01: 24 reactions and 42 genes.

1. 5-deoxyadenosine nuclosidase
   5-Deoxyadenosine + H2O -> 5-deoxyribose + Adenine  (cytosol)

2. Adenosylmethionine Decarboxylase, EC 4.1.1.50
   S-Adenosyl-L-methionine + H+ -> S-Adenosylmethioninamine + CO2  (cytosol)
   Rhea 15984; KEGG R00178; MetaNetX MNXR95455

3. Agmantine deiminase, EC 3.5.3.12
   agmatinium(2+) + H2O -> N-Carbamoylputrescine + Ammonium  (cytosol)
   Genes: EFOG_RS07700 or WP_002364800.1
   MetaNetX MNXR81576

4. Arginine deiminase, EC 3.5.3.6
   L-arginine + H2O -> L-citrulline + Ammonium  (cytosol)
   Genes: (EFOG_RS09915 or WP_002356129.1) or (EFOG_RS09915 or WP_002356129.1)
   MetaNetX MNXR81722

5. Carbamate kinase, EC 2.7.2.2
   ATP + CO2 + Ammonium <-> ADP + Carbamoyl phosphate + 2 H+  (cytosol)
   Genes: EFOG_RS11985 or WP_002362589.1 or EFOG_RS07705 or EFOG_RS06125 or EFOG_RS09925 or WP_002355590.1
   MetaNetX MNXR81878

6. N-acetylornithine carbamoyltransferase, EC 2.1.3.9
   N(2)-acetyl-L-ornithine + Carbamoyl phosphate -> N-Acetyl-L-citrulline + phosphate  (cytosol)
   Genes: EFOG_RS15865 or WP_002357564.1
   MetaNetX MNXR8742

7. L-Erythro-4-Hydroxyglutamate:2-Oxoglutarate Aminotransferase, EC 2.6.1.1
   2-Oxoglutarate + erythro-4-hydroxy-L-glutamate(1-) -> 4-hydroxy-2-oxoglutarate(2-) + L-glutamate  (cytosol)
   Genes: EFOG_RS09970 or WP_002355768.1 or EFOG_RS12725 or EFOG_RS08400 or WP_002359774.1
   MetaNetX MNXR33771

8. 2-dehydro-3-deoxy-phosphogluconate aldolase, EC 4.1.2.14
   4-hydroxy-2-oxoglutarate(2-) <-> glyoxylate + Pyruvate  (cytosol)
   Genes: ((EFOG_RS06970 or EFOG_RS04785 or EFOG_RS06295) and (WP_002398910.1 or EFOG_RS06970 or EFOG_RS06295 or EFOG_RS04785)) or (WP_002398910.1 or EFOG_RS06970 or EFOG_RS06295 or EFOG_RS04785)
   MetaNetX MNXR1487

9. glutamate 5-kinase, EC 2.7.2.11
   ATP + L-glutamate -> ADP + L-Glutamate 5-phosphate  (cytosol)
   Genes: 565641.4.1104.peg
   MetaNetX MNXR32778

10. Glutamate-5-semialdehyde dehydrogenase, reversible, EC 1.2.1.41
   L-Glutamate 5-phosphate + H+ + NADPH <-> L-Glutamate 5-semialdehyde + NADP+ + phosphate  (cytosol)
   Genes: 565641.4.1103.peg
   MetaNetX MNXR2454

11. ornithine transacetylase, EC 2.3.1.35
   N(2)-acetyl-L-ornithine + L-glutamate <-> N-acetyl-L-glutamate(2-) + Ornithine  (cytosol)
   Genes: 565641.4.2486_17.peg or 565641.4.92_17.peg
   MetaNetX MNXR32051

12. L-Arginine:glycine amidinotransferase
   4-Aminobutanoate + L-arginine <-> 4-Guanidinobutanoate + Ornithine  (cytosol)
   Genes: EFOG_RS09295

13. 4-Guanidinobutanoate amidinohydrolase
   4-Guanidinobutanoate + H2O <-> 4-Aminobutanoate + Urea  (cytosol)
   Genes: EFOG_RS0104100 or EFOG_RS06090 or EFOG_RS0104105 or EFOG_RS06145

14. ornithine cyclodeaminase, EC 4.3.1.12
   Ornithine -> Ammonium + L-proline  (cytosol)
   Genes: 565641.4.1179.peg or 565641.4.390.peg
   MetaNetX MNXR83536

15. L-ProlineNADP+ 5-oxidoreductase, EC 1.5.1.2
   NADP+ + L-proline <-> 1-Pyrroline-5-carboxylate + 2 H+ + NADPH  (cytosol)
   Genes: EFOG_RS12490 or WP_002355848.1 or WP_002367054.1 or EFOG_RS08735
   MetaNetX MNXR7299

16. L-ProlineNAD+ 5-Oxidoreductase, EC 1.5.1.2, 1.5.99.8
   NAD+ + L-proline -> 1-Pyrroline-5-carboxylate + 2 H+ + NADH  (cytosol)
   Genes: WP_002367054.1 or EFOG_RS08735 or EFOG_RS12490 or WP_002355848.1
   Rhea 14108; KEGG R01248; MetaNetX MNXR102303

17. ornithine transaminase, EC 2.6.1.13
   2-Oxoglutarate + Ornithine -> L-Glutamate 5-semialdehyde + L-glutamate  (cytosol)
   MetaNetX MNXR32050

18. gamma-glutamyl-gamma aminobutyric acid dehydrogenase, EC 1.2.1.-
   gamma-glutamyl-gamma-butyraldehyde + H2O + NADP+ <-> gamma-glutamyl-gamma aminobutyric acid + 2 H+ + NADPH  (cytosol)
   Genes: EFOG_RS17425 or WP_002381968.1
   MetaNetX MNXR2598

19. Gamma-glutamyl-gamma aminobutyric acid dehydrogenase, NAD, EC 1.2.1.-
   gamma-glutamyl-gamma-butyraldehyde + H2O + NAD+ <-> gamma-glutamyl-gamma aminobutyric acid + 2 H+ + NADH  (cytosol)
   Genes: EFOG_RS17425 or WP_002381968.1
   MetaNetX MNXR85589

20. Glutathionylspermidine amidase, EC 3.5.1.78
   Glutathionylspermidine + H2O -> Reduced glutathione + Spermidine  (cytosol)
   Genes: WP_002392493.1
   MetaNetX MNXR2822

21. Spermidine:putrescine 4-aminobutyltransferase
   Putrescine + Spermidine <-> trimethylenediaminium + Homospermidine  (cytosol)
   Genes: WP_002355205.1 or WP_002385118.1

22. Putrescine:putrescine 4-aminobutyltransferase (ammonia-forming)
   2 Putrescine <-> Homospermidine + Ammonium  (cytosol)
   Genes: WP_002385118.1 or WP_002355205.1

23. methylthioadenosine nucleosidase, EC 3.2.2.16
   5-Methylthioadenosine + H2O -> 5-Methylthio-D-ribose + Adenine  (cytosol)
   Genes: EFOG_RS11210 and EFOG_RS11210
   MetaNetX MNXR3638

24. Succinylarginine dihydrolase, EC 2.6.1.69
   2 H2O + 2 H+ + N2-Succinyl-L-arginine -> CO2 + 2 Ammonium + N2-Succinyl-L-ornithine  (cytosol)
   Genes: WP_002356129.1 or EFOG_RS09915
   MetaNetX MNXR84149

Subsystem: Arginine and proline metabolism